hydrogen to fumarate electron transfer in an organism or community that the file does not name
Subsystem of B_producta (DriesClose/Validation-PaRMMoSaHN), a genome-scale metabolic model of an organism or community that the file does not name. It holds 6 reactions and 2 genes.

1. fumarate reductase, EC 1.3.5.1
   Fumarate + Menaquinol 8 -> Succinate + Menaquinone 8  (cytosol)
   Genes: OCPOBL_18900

2. fumarate reductase complex (i.e. FRD, involved in anaerobic respiration, repressed in aerobic respiration), EC 1.3.5.1
   Succinate + Ubiquinone-8 -> Fumarate + Ubiquinol-8  (cytosol)
   Genes: OCPOBL_14035

3. fumarate reductase, EC 1.3.5.1
   Fumarate + 2-Demethylmenaquinol 8 -> Succinate + 2-Demethylmenaquinone 8  (cytosol)
   Genes: OCPOBL_18900

4. Succinic dehydrogenase, EC 1.3.5.1
   Succinate + Ubiquinone-6 -> Fumarate + Ubiquinol-6  (cytosol)
   Genes: OCPOBL_14035

5. succinate dehydrogenase (menaquinol 7:0 proton), EC 1.3.5.1
   Fumarate [cytosol] + mql7 [extracellular space] <-> Succinate [cytosol] + Menaquinone 7 [extracellular space]
   Genes: OCPOBL_18900

6. succinate dehydrogenase (methylmenaquinol 7: 0proton), EC 1.3.5.1
   Fumarate [cytosol] + methymenaquinol 7 [extracellular space] -> Succinate [cytosol] + methylmenaquinone 7 [extracellular space]
   Genes: OCPOBL_18900